# Cardiolipin Biosynthesis CL(11:0/a-13:0/i-14:0/a-15:0) (SMP0185967)

Organism: Homo sapiens
Category: Metabolite Pathway / Metabolic

## Summary
Cardiolipin (CL) is an important component of the inner mitochondrial membrane where it constitutes about 20% of the total lipid composition. It is essential for the optimal function of numerous enzymes that are involved in mitochondrial energy metabolism (Wikipedia). Cardiolipin biosynthesis occurs mainly in the mitochondria, but there also exists an alternative synthesis route for CDP-diacylglycerol that takes place in the endoplasmic reticulum. This second route may supplement this pathway. All membrane-localized enzymes are coloured dark green in the image. First, dihydroxyacetone phosphate (or glycerone phosphate) from glycolysis is used by the cytosolic enzyme glycerol-3-phosphate dehydrogenase [NAD(+)] to synthesize sn-glycerol 3-phosphate. Second, the mitochondrial outer membrane enzyme glycerol-3-phosphate acyltransferase esterifies an acyl-group to the sn-1 position of sn-glycerol 3-phosphate to form 1-acyl-sn-glycerol 3-phosphate (lysophosphatidic acid or LPA). Third, the enzyme 1-acyl-sn-glycerol-3-phosphate acyltransferase converts LPA into phosphatidic acid (PA or 1,2-diacyl-sn-glycerol 3-phosphate) by esterifying an acyl-group to the sn-2 position of the glycerol backbone. PA is then transferred to the inner mitochondrial membrane to continue cardiolipin synthesis. Fourth, magnesium-dependent phosphatidate cytidylyltransferase catalyzes the conversion of PA into CDP-diacylglycerol. Fifth, CDP-diacylglycerol--glycerol-3-phosphate 3-phosphatidyltransferase synthesizes phosphatidylglycerophosphate (PGP). Sixth, phosphatidylglycerophosphatase and protein-tyrosine phosphatase dephosphorylates PGP to form phosphatidylglycerol (PG). Last, cardiolipin synthase catalyzes the synthesis of cardiolipin by transferring a phosphatidyl group from a second CDP-diacylglycerol to PG. It requires a divalent metal cation cofactor.

## Proteins
Glycerol-3-phosphate dehydrogenase [NAD(+)], cytoplasmic (GPD1, P21695); 1-Acyl-sn-glycerol-3-phosphate acyltransferase epsilon (AGPAT5, Q9NUQ2); Phosphatidate cytidylyltransferase 2 (CDS2, O95674); CDP-diacylglycerol--glycerol-3-phosphate 3-phosphatidyltransferase, mitochondrial (PGS1, Q32NB8); Phosphatidylglycerophosphatase and protein-tyrosine phosphatase 1 (PTPMT1, Q8WUK0); Cardiolipin synthase (CRLS1, Q9UJA2); Glycerol-3-phosphate acyltransferase

## Genes in the diagram
GPAM

## Metabolites
Anteisotridecanoyl-CoA; CDP-DG(i-14:0/a-15:0); Coenzyme A; Cytidine monophosphate; Cytidine triphosphate; Dihydroxyacetone phosphate; Glycerol 3-phosphate; Hydrogen Ion; NAD; NADH; PG(16:0/16:0); Phosphate; Pyrophosphate; Undecanoyl-CoA; Water

## Reactions among these elements
1. Dihydroxyacetone phosphate + NADH => Glycerol 3-phosphate + NAD; enzyme: Glycerol-3-phosphate dehydrogenase [NAD(+)], cytoplasmic (GPD1)

## References
PMID 16678169, PMID 21173190, PMID 22409430, PMID 18238778, PMID 16460752, PMID 24549054, PMID 7772607, PMID 14702039, PMID 17974005